# Cardiolipin Biosynthesis CL(20:3(11Z,14Z,17Z)/18:2(9Z,12Z)/20:2(11Z,14Z)/22:5(7Z,10Z,13Z,16Z,19Z)) (SMP0703906)

Organism: Rattus norvegicus
Category: Metabolite Pathway / Metabolic

## Summary
Cardiolipin (CL) is an important component of the inner mitochondrial membrane where it constitutes about 20% of the total lipid composition. It is essential for the optimal function of numerous enzymes that are involved in mitochondrial energy metabolism (Wikipedia). Cardiolipin biosynthesis occurs mainly in the mitochondria, but there also exists an alternative synthesis route for CDP-diacylglycerol that takes place in the endoplasmic reticulum. This second route may supplement this pathway. All membrane-localized enzymes are coloured dark green in the image. First, dihydroxyacetone phosphate (or glycerone phosphate) from glycolysis is used by the cytosolic enzyme glycerol-3-phosphate dehydrogenase [NAD(+)] to synthesize sn-glycerol 3-phosphate. Second, the mitochondrial outer membrane enzyme glycerol-3-phosphate acyltransferase esterifies an acyl-group to the sn-1 position of sn-glycerol 3-phosphate to form 1-acyl-sn-glycerol 3-phosphate (lysophosphatidic acid or LPA). Third, the enzyme 1-acyl-sn-glycerol-3-phosphate acyltransferase converts LPA into phosphatidic acid (PA or 1,2-diacyl-sn-glycerol 3-phosphate) by esterifying an acyl-group to the sn-2 position of the glycerol backbone. PA is then transferred to the inner mitochondrial membrane to continue cardiolipin synthesis. Fourth, magnesium-dependent phosphatidate cytidylyltransferase catalyzes the conversion of PA into CDP-diacylglycerol. Fifth, CDP-diacylglycerol--glycerol-3-phosphate 3-phosphatidyltransferase synthesizes phosphatidylglycerophosphate (PGP). Sixth, phosphatidylglycerophosphatase and protein-tyrosine phosphatase dephosphorylates PGP to form phosphatidylglycerol (PG). Last, cardiolipin synthase catalyzes the synthesis of cardiolipin by transferring a phosphatidyl group from a second CDP-diacylglycerol to PG. It requires a divalent metal cation cofactor.

## References
PMID 15057822, PMID 22673903, PMID 15489334, PMID 15632090